One subsystem of model_Lplantarum_diamond_sampler (BioSystemsUM/merlinv4_paper), a genome-scale metabolic model of Lactiplantibacillus plantarum WCFS1: 6 reactions and 9 genes.

reaction | equation | compartment | EC | gene rule | PMID
O-Succinyl-L-homoserine + Hydrogen sulfide <=> L-Homocysteine + Succinate | Hydrogen sulfide + O-Succinyl-L-homoserine <=> Succinate + L-Homocysteine | inside | 2.5.1.48 | lp_0255 or lp_2634 | -
L-Serine + Acetyl-CoA <=> O-Acetyl-L-serine + CoA | L-Serine + Acetyl-CoA <=> O-Acetyl-L-serine + CoA | inside | 2.3.1.30 | lp_0254 | -
O-Acetyl-L-serine + Hydrogen sulfide <=> L-Cysteine + Acetate | Hydrogen sulfide + O-Acetyl-L-serine <=> Acetate + L-Cysteine | inside | 2.5.1.65, 2.5.1.47 | lp_2536 or lp_0256 | -
ATP + Sulfate <=> Diphosphate + Adenylyl sulfate | ATP + Sulfate <=> Diphosphate + Adenylyl sulfate | inside | 2.7.7.4 | lp_1378 | -
3'-Phosphoadenylyl sulfate + H2O <=> Adenylyl sulfate + Orthophosphate | H2O + 3'-Phosphoadenylyl sulfate <=> Orthophosphate + Adenylyl sulfate | inside | 3.1.3.7 | lp_1380 or lp_2279 | -
ATP + Adenylyl sulfate <=> ADP + 3'-Phosphoadenylyl sulfate | ATP + Adenylyl sulfate <=> ADP + 3'-Phosphoadenylyl sulfate | inside | 2.7.1.25 | lp_1379 | -

Genes: lp_1380, lp_2279, lp_0255, lp_2634, lp_1379, lp_0254, lp_2536, lp_0256, lp_1378

Subsystem: Sulfur metabolism